ArabidopsisCoreModel (emilpaulitz/PCM): Alanine and Aspartate Metabolism
Organism: Arabidopsis thaliana
5 reactions and 6 genes.
The model file names no subsystems; reactions are grouped by the subsystem or pathway that their identifiers have in BiGG, VMH, KEGG or MetaCyc, so a group may be only a fragment of its pathway.

1. alanine racemase, EC 5.1.1.1
   L-Alanine <-> D-Alanine  (chloroplast)
   Genes: slr0827

2. aspartate-semialdehyde dehydrogenase, irreversible, EC 1.2.1.11
   H+ + NADPH + 4-Phospho-L-aspartate -> Orthophosphate + NADP+ + L-Aspartate 4-semialdehyde  (chloroplast)
   Genes: slr0549

3. L-asparaginase, EC 3.5.1.1
   H2O + L-Asparagine -> H+ + L-Aspartate + Ammonia  (chloroplast)
   Genes: sll0422 or sll0585

4. asparagine synthase (glutamine-hydrolysing), EC 6.3.5.4
   H2O + Adenosine triphosphate + L-Glutamine + L-Aspartate -> H+ + Adenosine 5-phosphate + L-Glutamate + L-Asparagine + Diphosphate  (chloroplast)

5. aspartate transaminase, EC 2.6.1.1
   2-Oxoglutarate + L-Aspartate <-> Oxaloacetate + L-Glutamate  (chloroplast)
   Genes: sll0402 or slr0036

Genes: slr0827, slr0549, sll0422, sll0585, sll0402, slr0036